Model Exported from COBRA Toolbox (hongzhonglu/yeast_GEM_multi_omics_analysis): Fatty acid biosynthesis
Organism: Saccharomyces cerevisiae S288C
17 reactions and 9 genes.

reaction | equation | compartment | EC | gene rule | PMID
r_0099: acetyl-CoA ACP transacylase | acetyl-CoA + ACP1 <=> acetyl-ACP + CoA | cytoplasm | - | ACP1 [YKL192C] | -
r_0109: acetyl-CoA carboxylase, reaction | acetyl-CoA + ATP + bicarbonate => ADP + H+ + malonyl-CoA + phosphate | cytoplasm | - | BPL1 [YDL141W] and ACC1 [YNR016C] | -
r_2140: fatty-acyl-CoA synthase (n-C16:0CoA) | acetyl-CoA + 21 H+ + 7 malonyl-CoA + 14 NADPH => 7 CO2 + 7 CoA + 7 H2O + 14 NADP(+) + palmitoyl-CoA | cytoplasm | - | FAS1 [YKL182W] and FAS2 [YPL231W] | -
r_2141: fatty-acyl-CoA synthase (n-C18:0CoA) | acetyl-CoA + 24 H+ + 8 malonyl-CoA + 16 NADPH => 8 CO2 + 8 CoA + 8 H2O + 16 NADP(+) + stearoyl-CoA | cytoplasm | - | FAS1 [YKL182W] and FAS2 [YPL231W] | -
r_2194: fatty-acid--CoA ligase (dodecanoate), ER membrane | CoA + ATP + laurate <=> lauroyl-CoA + AMP + diphosphate | cytoplasm | - | FAA1 [YOR317W] | -
r_2195: fatty-acid--CoA ligase (tetradecanoate), ER membrane | CoA + ATP + myristate <=> myristoyl-CoA + AMP + diphosphate | cytoplasm | - | FAA4 [YMR246W] or FAA1 [YOR317W] | -
r_2196: fatty-acid--CoA ligase (hexadecanoate), ER membrane | CoA + ATP + palmitate <=> palmitoyl-CoA + AMP + diphosphate | cytoplasm | - | FAA4 [YMR246W] or FAA1 [YOR317W] | -
r_2197: fatty-acid--CoA ligase (hexadecenoate), ER membrane | CoA + ATP + palmitoleate <=> palmitoleoyl-CoA(4-) + AMP + diphosphate | cytoplasm | - | FAA4 [YMR246W] or FAA1 [YOR317W] | -
r_2198: fatty-acid--CoA ligase (octadecanoate), ER membrane | CoA + ATP + stearate <=> stearoyl-CoA + AMP + diphosphate | cytoplasm | - | FAA4 [YMR246W] or FAA1 [YOR317W] | -
r_2199: fatty-acid--CoA ligase (octadecenoate), ER membrane | CoA + ATP + oleate <=> oleoyl-CoA + AMP + diphosphate | cytoplasm | - | FAA4 [YMR246W] or FAA1 [YOR317W] | -
r_2200: fatty-acid--CoA ligase (dodecanoate), lipid particle | CoA + ATP + laurate <=> diphosphate + AMP + lauroyl-CoA | cytoplasm | - | FAA1 [YOR317W] | -
r_2201: fatty-acid--CoA ligase (tetradecanoate), lipid particle | CoA + ATP + myristate <=> diphosphate + AMP + myristoyl-CoA | cytoplasm | - | FAA4 [YMR246W] or FAA1 [YOR317W] | -
r_2202: fatty-acid--CoA ligase (hexadecanoate), lipid particle | CoA + ATP + palmitate <=> diphosphate + AMP + palmitoyl-CoA | cytoplasm | - | FAA4 [YMR246W] or FAA1 [YOR317W] | -
r_2203: fatty-acid--CoA ligase (hexadecenoate), lipid particle | CoA + ATP + palmitoleate <=> diphosphate + AMP + palmitoleoyl-CoA(4-) | cytoplasm | - | FAA4 [YMR246W] or FAA1 [YOR317W] | -
r_2204: fatty-acid--CoA ligase (octadecanoate), lipid particle | CoA + ATP + stearate <=> diphosphate + AMP + stearoyl-CoA | cytoplasm | - | FAA4 [YMR246W] or FAA1 [YOR317W] | -
r_2205: fatty-acid--CoA ligase (octadecenoate), lipid particle | CoA + ATP + oleate <=> diphosphate + AMP + oleoyl-CoA | cytoplasm | - | FAA4 [YMR246W] or FAA1 [YOR317W] | -
r_4584: long-chain-fatty-acid---CoA ligase | ATP + CoA + (9Z,12Z)-octadecadienoate => AMP + diphosphate + trans-2,cis-9-octadecadienoyl-CoA | cytoplasm | - | FAA1 [YOR317W] or FAA2 [YER015W] or FAA4 [YMR246W] or FAA3 [YIL009W] | -